One subsystem of Gut microbiome atlas model msp_0097, a genome-scale metabolic model of Paraprevotella xylaniphila (metagenomic species pangenome msp_0097): 4 reactions.
The model file names no subsystems; reactions are grouped by the subsystem or pathway that their identifiers have in BiGG, VMH, KEGG or MetaCyc, so a group may be only a fragment of its pathway.

1. 1-Alkyl-2-acetyl-sn-glycero-3-phosphocholine acetohydrolase, EC 3.1.1.47
   H2O + 2-Acetyl-1-alkyl-sn-glycero-3-phosphocholine => Acetate + H+ + 1-Alkyl-sn-glycero-3-phosphocholine  (cytosol)

2. rxn06663, EC 1.1.1.101
   NADPH + H+ + O-Alkylglycerone phosphate => NADP + 1-Alkyl-sn-glycero-3-phosphate  (cytosol)

3. Acetyl-CoA:1-alkyl-sn-glycero-3-phosphate 2-O-acetyltransferase, EC 2.3.1.51
   Acyl-CoA + 1-Alkyl-sn-glycero-3-phosphate => CoA + 2-Acyl-1-alkyl-sn-glycero-3-phosphate  (cytosol)

4. Plasmenylethanolamine ethanolamine phosphohydrolase, EC 3.1.4.3
   H2O + H+ + Plasmenylethanolamine => Phosphoethanolamine + 1-Alkenyl-2-acylglycerol  (cytosol)

Subsystem: Ether lipid metabolism